Nicotinate and nicotinamide metabolism in Eubacterium sulci ATCC 35585
Subsystem of 888727.210 (emmamglass/PATHGENN), a genome-scale metabolic model of Eubacterium sulci ATCC 35585. It holds 14 reactions and 15 genes.
The model file names no subsystems; reactions are grouped by the subsystem or pathway that their identifiers have in BiGG, VMH, KEGG or MetaCyc, so a group may be only a fragment of its pathway.
The model names genes by KEGG entries, such as euu:ADJ67_07025. These are probably homologs, not this organism's own genes.

reaction | equation | compartment | EC | gene rule | PMID
L-Aspartate Oxidase | O2 + L-Aspartate -> H2O2 + Iminoaspartate | cytosol | 1.4.3.16 | euu:ADJ67_07025 | -
Quinolinate Synthase | Glycerone-phosphate + Iminoaspartate -> Quinolinate + 2 H2O + Phosphate + H+ | cytosol | 2.5.1.72 | euu:ADJ67_07030 | -
Rxnbwi-19.X | ATP + NAD <-> NADP + ADP + H+ | cytosol | 2.7.1.23 | euu:ADJ67_04150 or afs:AFR_33235 | -
Atp:Nicotinamide-Nucleotide Adenylyltransferase, Nucleus | Nicotinamide ribonucleotide + ATP <-> NAD + PPi | cytosol | 2.7.7.1, 2.7.7.18 | euu:ADJ67_04495 or smf:Smon_0517 or gdj:Gdia_1083 or lbw:C3V36_10360 | -
Atp:Nicotinamide-Nucleotide Adenylyltransferase, Nucleus | Nicotinate ribonucleotide + ATP -> Deamido-NAD + PPi | cytosol | 2.7.7.1, 2.7.7.18 | euu:ADJ67_04495 or smf:Smon_0517 or gdj:Gdia_1083 or lbw:C3V36_10360 | -
Nad(+) Synthetase | ATP + NH3 + Deamido-NAD -> NAD + PPi + AMP + 2 H+ | cytosol | 6.3.1.5, 6.3.5.1 | euu:ADJ67_02230 | -
ATP:N-ribosylnicotinamide 5'-phosphotransferase | N-Ribosylnicotinamide + ATP <-> ADP + H+ + Nicotinamide ribonucleotide | cytosol | 2.7.1.22 | smf:Smon_0517 | -
Nicotinamide-D-ribonucleotide amidohydrolase | H2O + Nicotinamide ribonucleotide <-> NH3 + Nicotinate ribonucleotide | cytosol | 3.5.1.42 | euu:ADJ67_04250 | -
Nicotinate Phosphoribosyltransferase | PPi + Nicotinate ribonucleotide <-> PRPP + Niacin | cytosol | 2.4.2.11 | euu:ADJ67_01100 or aaxa:NCTC10138_01451 | -
Nicotinamidase | Nicotinamide + H2O <-> NH3 + Niacin | cytosol | 3.5.1.19, 3.5.1.4 | pbt:ING2E5B_2359 | -
Nicotinate D-ribonucleoside:orthophosphate ribosyltransferase | Nicotinate D-ribonucleoside + Phosphate <-> H+ + Niacin + Ribose 1-phosphate | cytosol | 2.4.2.1 | euu:ADJ67_02870 | -
N-Ribosylnicotinamide:orthophosphate ribosyltransferase | Phosphate + N-Ribosylnicotinamide <-> H+ + Nicotinamide + Ribose 1-phosphate | cytosol | 2.4.2.1 | euu:ADJ67_02870 | -
Nicotinate D-ribonucleotide phosphohydrolase | H2O + Nicotinate ribonucleotide -> Phosphate + Nicotinate D-ribonucleoside | cytosol | 3.1.3.5 | euu:ADJ67_07415 | -
Nicotinamide ribonucleotide phosphohydrolase | H2O + Nicotinamide ribonucleotide <-> Phosphate + N-Ribosylnicotinamide | cytosol | 3.1.3.5 | euu:ADJ67_07415 | -

Genes: euu:ADJ67_07025, euu:ADJ67_04150, afs:AFR_33235, euu:ADJ67_04495, smf:Smon_0517, gdj:Gdia_1083, lbw:C3V36_10360, euu:ADJ67_07030, euu:ADJ67_01100, aaxa:NCTC10138_01451, euu:ADJ67_02230, pbt:ING2E5B_2359, euu:ADJ67_04250, euu:ADJ67_02870, euu:ADJ67_07415